One subsystem of AGORA2 Clostridium botulinum NCTC 2916, a genome-scale metabolic model of Clostridium botulinum NCTC 2916, version 2.01: 14 reactions and 15 genes.

- H2O + O-Phospho-4-hydroxy-L-threonine => 4-Hydroxy-L-threonine + phosphate in the cytosol. 4-Hydroxy-L-threonine synthase (EC 4.2.3.1), encoded by WP_003359055.1 or WP_003356546.1 or CBN_RS14125 or CBN_RS04740.
- 4-Hydroxy-L-threonine + H+ <=> 3-Aminopropane-1,2-diol + CO2 in the cytosol. 4-Hydroxy-L-threonine decarboxylase, encoded by WP_003356685.1.
- D-Erythrose 4-phosphate + H2O + NAD+ <=> 4-Phospho-D-erythronate + 2 H+ + NADH in the cytosol. Erythrose 4-phosphate dehydrogenase (EC 1.2.1.72), encoded by CBN_RS05400 or CBN_RS00840.
- NAD+ + O-Phospho-4-hydroxy-L-threonine <=> 2-Amino-3-oxo-4-phosphonooxybutyrate + H+ + NADH in the cytosol. NAD-dependent threonine 4-phosphate dehydrogenase (EC 1.1.1.262), encoded by (WP_003358356.1 or CBN_RS12190) or (CBN_RS12190 or WP_003358356.1).
- 2-Amino-3-oxo-4-phosphonooxybutyrate + H+ => 3-Amino-2-oxopropyl phosphate + CO2 in the cytosol. 4-hydroxythreonine-4-phosphate dehydrogenase (EC 1.1.1.262), encoded by WP_003358356.1 or CBN_RS12190.
- NAD+ + O-Phospho-4-hydroxy-L-threonine <=> 3-Amino-2-oxopropyl phosphate + CO2 + NADH in the cytosol. 4-(phosphonooxy)threonine:NAD oxidoreductase, encoded by CBN_RS12190 or WP_003358356.1.
- Glyceraldehyde 3-phosphate + L-glutamine + D-ribulose 5-phosphate(2-) => L-glutamate + 3 H2O + H+ + phosphate + Pyridoxal 5-phosphate in the cytosol. Pyridoxine biosynthesis glutamine amidotransferase (EC 2.4.2.-), no gene assigned.
- ATP + Pyridoxamine => ADP + H+ + Pyridoxamine 5-phosphate in the cytosol. Pyridoxamine Kinase (EC 2.7.1.35), encoded by CBN_RS13000 or (WP_003358918.1 or CBN_RS14130).
- H2O + O2 + Pyridoxamine 5-phosphate => Hydrogen peroxide + Ammonium + Pyridoxal 5-phosphate in the cytosol. Pyridoxamine 5-Phosphate Oxidase (EC 1.4.3.5), encoded by WP_003357189.1 or WP_003356331.1.
- H2O + O2 + Pyridoxal => 4-pyridoxate + Hydrogen peroxide in the cytosol. Pyridoxal Dehydrogenase (EC 1.2.3.8), encoded by WP_003357704.1.
- ATP + Pyridoxal => ADP + H+ + Pyridoxal 5-phosphate in the cytosol. Pyridoxal Kinase (EC 2.7.1.35), encoded by CBN_RS13000 or (CBN_RS14130 or WP_003358918.1).
- ATP + Pyridoxine => ADP + H+ + Pyridoxine 5-phosphate in the cytosol. Pyridoxine Kinase (EC 2.7.1.35), encoded by CBN_RS13000 or (WP_003358918.1 or CBN_RS14130).
- O2 + Pyridoxine 5-phosphate => Hydrogen peroxide + Pyridoxal 5-phosphate in the cytosol. Pyridoxine 5-Phosphate Oxidase (EC 1.4.3.5), encoded by WP_003356331.1 or WP_003357189.1.
- NAD+ + Pyridoxine 5-phosphate => H+ + NADH + Pyridoxal 5-phosphate in the cytosol. pyridoxine 5-phosphate oxidase (anaerboic (EC 1.4.3.5), no gene assigned.

Subsystem: Vitamin B6 metabolism